Biosynthesis of amino acids - Streptomyces vinaceus
KEGG pathway svn01230
Organism: Streptomyces vinaceus (Prokaryotes > Bacteria > Actinomycetota > Streptomyces)
Derived from the reference map by orthology, which does not show that the pathway is active here.
Class: Pathway map

This map presents a modular architecture of the biosynthesis pathways of twenty amino acids, which may be viewed as consisting of the core part and its extensions. The core part is the KEGG module for conversion of three-carbon compounds from glyceraldehyde-3P to pyruvate, together with the pathways around serine and glycine. This KEGG module is the most conserved one in the KEGG MODULE database and is found in almost all the completely sequenced genomes. The extensions are the pathways containing the reaction modules RM001, RM033, RM032, and RM002 for biosynthesis of branched-chain amino acids (left) and basic amino acids (bottom), and the pathways for biosynthesis of histidine and aromatic amino acids (top right). It is interesting to note that the so-called essential amino acids that cannot be synthesized in human and other organisms generally appear in these extensions. Furthermore, the bottom extension of basic amino acids appears to be most divergent containing multiple pathways for lysine biosynthesis and multiple gene sets for arginine biosynthesis.

[Valine/isoleucine biosynthesis, pyruvate => valine / 2-oxobutanoate => isoleucine (module M00019, complete in this genome)]
(1) Pyruvate => (S)-2-Acetolactate. (S)-2-Acetolactate + CO2 <=> 2 Pyruvate (R00226, EC 2.2.1.6). Catalysed by acetolactate synthase I/II/III large subunit: CP980_09920, CP980_21655; acetolactate synthase I/III small subunit: ilvN (CP980_09915).
(2) (S)-2-Acetolactate <=> 3-Hydroxy-3-methyl-2-oxobutanoic acid (R05071, EC 1.1.1.86). Catalysed by ketol-acid reductoisomerase: ilvC (CP980_09910).
(3) 3-Hydroxy-3-methyl-2-oxobutanoic acid => (R)-2,3-Dihydroxy-3-methylbutanoate. (R)-2,3-Dihydroxy-3-methylbutanoate + NADP+ <=> 3-Hydroxy-3-methyl-2-oxobutanoic acid + NADPH + H+ (R04440, EC 1.1.1.86). Catalysed by ketol-acid reductoisomerase: ilvC.
  Alternative to steps 2-3: (S)-2-Acetolactate => (R)-2,3-Dihydroxy-3-methylbutanoate. (R)-2,3-Dihydroxy-3-methylbutanoate + NADP+ <=> (S)-2-Acetolactate + NADPH + H+ (R04439, EC 1.1.1.86). Catalysed by ketol-acid reductoisomerase: ilvC.
(4) (R)-2,3-Dihydroxy-3-methylbutanoate => 3-Methyl-2-oxobutanoic acid. (R)-2,3-Dihydroxy-3-methylbutanoate <=> 3-Methyl-2-oxobutanoic acid + H2O (R04441, EC 4.2.1.9). Catalysed by dihydroxy-acid dehydratase: CP980_15135.
(5) 3-Methyl-2-oxobutanoic acid <=> L-Valine. L-Valine + 2-Oxoglutarate <=> 3-Methyl-2-oxobutanoic acid + L-Glutamate (R01214, EC 2.6.1.42). Catalysed by branched-chain amino acid aminotransferase: CP980_09835, CP980_27020, CP980_33410.
(6) New starting compound: 2-Oxobutanoate => (S)-2-Aceto-2-hydroxybutanoate. Pyruvate + 2-Oxobutanoate <=> (S)-2-Aceto-2-hydroxybutanoate + CO2 (R08648, EC 2.2.1.6). Catalysed by acetolactate synthase I/II/III large subunit: CP980_09920, CP980_21655; acetolactate synthase I/III small subunit: ilvN.
(7) (S)-2-Aceto-2-hydroxybutanoate <=> (R)-3-Hydroxy-3-methyl-2-oxopentanoate (R05069, EC 1.1.1.86). Catalysed by ketol-acid reductoisomerase: ilvC.
(8) (R)-3-Hydroxy-3-methyl-2-oxopentanoate => (R)-2,3-Dihydroxy-3-methylpentanoate. (R)-2,3-Dihydroxy-3-methylpentanoate + NADP+ <=> (R)-3-Hydroxy-3-methyl-2-oxopentanoate + NADPH + H+ (R05068, EC 1.1.1.86). Catalysed by ketol-acid reductoisomerase: ilvC.
(9) (R)-2,3-Dihydroxy-3-methylpentanoate => (S)-3-Methyl-2-oxopentanoic acid. (R)-2,3-Dihydroxy-3-methylpentanoate <=> (S)-3-Methyl-2-oxopentanoic acid + H2O (R05070, EC 4.2.1.9). Catalysed by dihydroxy-acid dehydratase: CP980_15135.
(10) (S)-3-Methyl-2-oxopentanoic acid <=> L-Isoleucine. L-Isoleucine + 2-Oxoglutarate <=> (S)-3-Methyl-2-oxopentanoic acid + L-Glutamate (R02199, EC 2.6.1.42). Catalysed by branched-chain amino acid aminotransferase: CP980_09835, CP980_27020, CP980_33410.

[Lysine biosynthesis, succinyl-DAP pathway, aspartate => lysine (module M00016, complete in this genome)]
(1) L-Aspartate => 4-Phospho-L-aspartate. ATP + L-Aspartate <=> ADP + 4-Phospho-L-aspartate (R00480, EC 2.7.2.4). Catalysed by aspartate kinase: CP980_15910.
(2) 4-Phospho-L-aspartate => L-Aspartate 4-semialdehyde. L-Aspartate 4-semialdehyde + Orthophosphate + NADP+ <=> 4-Phospho-L-aspartate + NADPH + H+ (R02291, EC 1.2.1.11). Catalysed by aspartate-semialdehyde dehydrogenase: CP980_15905, CP980_22000.
(3) L-Aspartate 4-semialdehyde => (2S,4S)-4-Hydroxy-2,3,4,5-tetrahydrodipicolinate. L-Aspartate 4-semialdehyde + Pyruvate <=> (2S,4S)-4-Hydroxy-2,3,4,5-tetrahydrodipicolinate + H2O (R10147, EC 4.3.3.7). Catalysed by 4-hydroxy-tetrahydrodipicolinate synthase: CP980_04105, dapA (CP980_08910).
(4) (2S,4S)-4-Hydroxy-2,3,4,5-tetrahydrodipicolinate => 2,3,4,5-Tetrahydrodipicolinate. 2,3,4,5-Tetrahydrodipicolinate + NAD+ + H2O <=> (2S,4S)-4-Hydroxy-2,3,4,5-tetrahydrodipicolinate + NADH + H+ (R04198, EC 1.17.1.8). Catalysed by 4-hydroxy-tetrahydrodipicolinate reductase: CP980_08935. Alternatively: 2,3,4,5-Tetrahydrodipicolinate + NADP+ + H2O <=> (2S,4S)-4-Hydroxy-2,3,4,5-tetrahydrodipicolinate + NADPH + H+ (R04199, EC 1.17.1.8). Catalysed by 4-hydroxy-tetrahydrodipicolinate reductase: CP980_08935.
(5) 2,3,4,5-Tetrahydrodipicolinate => N-Succinyl-2-L-amino-6-oxoheptanedioate. Succinyl-CoA + 2,3,4,5-Tetrahydrodipicolinate + H2O <=> CoA + N-Succinyl-2-L-amino-6-oxoheptanedioate (R04365, EC 2.3.1.117). Catalysed by 2,3,4,5-tetrahydropyridine-2,6-dicarboxylate N-succinyltransferase: dapD (CP980_25390).
(6) N-Succinyl-2-L-amino-6-oxoheptanedioate => N-Succinyl-LL-2,6-diaminoheptanedioate. N-Succinyl-LL-2,6-diaminoheptanedioate + 2-Oxoglutarate <=> N-Succinyl-2-L-amino-6-oxoheptanedioate + L-Glutamate (R04475, EC 2.6.1.17). Catalysed by acetylornithine/N-succinyldiaminopimelate aminotransferase: CP980_26835; N-succinyldiaminopimelate aminotransferase: dapC (CP980_16100).
(7) N-Succinyl-LL-2,6-diaminoheptanedioate => LL-2,6-Diaminoheptanedioate. N-Succinyl-LL-2,6-diaminoheptanedioate + H2O <=> Succinate + LL-2,6-Diaminoheptanedioate (R02734, EC 3.5.1.18). Catalysed by succinyl-diaminopimelate desuccinylase: CP980_11960.
(8) LL-2,6-Diaminoheptanedioate <=> meso-2,6-Diaminoheptanedioate (R02735, EC 5.1.1.7). Catalysed by diaminopimelate epimerase: CP980_08650.
(9) meso-2,6-Diaminoheptanedioate => L-Lysine. meso-2,6-Diaminoheptanedioate <=> L-Lysine + CO2 (R00451, EC 4.1.1.20). Catalysed by diaminopimelate decarboxylase: lysA (CP980_02255), CP980_02890, lysA (CP980_10740), CP980_20360.

[Histidine biosynthesis, PRPP => histidine (module M00026, complete in this genome)]
(1) 5-Phospho-alpha-D-ribose 1-diphosphate => 1-(5-Phospho-D-ribosyl)-ATP. 1-(5-Phospho-D-ribosyl)-ATP + Diphosphate <=> ATP + 5-Phospho-alpha-D-ribose 1-diphosphate (R01071, EC 2.4.2.17). Catalysed by ATP phosphoribosyltransferase: CP980_27770, CP980_28930.
(2) 1-(5-Phospho-D-ribosyl)-ATP => Phosphoribosyl-AMP. 1-(5-Phospho-D-ribosyl)-ATP + H2O <=> Phosphoribosyl-AMP + Diphosphate (R04035, EC 3.6.1.31). Catalysed by phosphoribosyl-ATP pyrophosphohydrolase: CP980_27765.
(3) Phosphoribosyl-AMP => 5-(5-Phospho-D-ribosylaminoformimino)-1-(5-phosphoribosyl)-imidazole-4-carboxamide. Phosphoribosyl-AMP + H2O <=> 5-(5-Phospho-D-ribosylaminoformimino)-1-(5-phosphoribosyl)-imidazole-4-carboxamide (R04037, EC 3.5.4.19). Catalysed by phosphoribosyl-AMP cyclohydrolase: hisI (CP980_24640).
(4) 5-(5-Phospho-D-ribosylaminoformimino)-1-(5-phosphoribosyl)-imidazole-4-carboxamide <=> N-(5'-Phospho-D-1'-ribulosylformimino)-5-amino-1-(5''-phospho-D-ribosyl)-4-imidazolecarboxamide (R04640, EC 5.3.1.16). Catalysed by phosphoribosyl isomerase A: priA (CP980_24620).
(5) N-(5'-Phospho-D-1'-ribulosylformimino)-5-amino-1-(5''-phospho-D-ribosyl)-4-imidazolecarboxamide => D-erythro-1-(Imidazol-4-yl)glycerol 3-phosphate. N-(5'-Phospho-D-1'-ribulosylformimino)-5-amino-1-(5''-phospho-D-ribosyl)-4-imidazolecarboxamide + L-Glutamine <=> D-erythro-1-(Imidazol-4-yl)glycerol 3-phosphate + 1-(5'-Phosphoribosyl)-5-amino-4-imidazolecarboxamide + L-Glutamate (R04558, EC 4.3.2.10). Catalysed by imidazole glycerol-phosphate synthase subunit HisF: hisF (CP980_24630); imidazole glycerol-phosphate synthase subunit HisH: hisH (CP980_24615).
(6) D-erythro-1-(Imidazol-4-yl)glycerol 3-phosphate => 3-(Imidazol-4-yl)-2-oxopropyl phosphate. D-erythro-1-(Imidazol-4-yl)glycerol 3-phosphate <=> 3-(Imidazol-4-yl)-2-oxopropyl phosphate + H2O (R03457, EC 4.2.1.19). Catalysed by imidazoleglycerol-phosphate dehydratase: hisB (CP980_24610).
(7) 3-(Imidazol-4-yl)-2-oxopropyl phosphate => L-Histidinol phosphate. L-Histidinol phosphate + 2-Oxoglutarate <=> 3-(Imidazol-4-yl)-2-oxopropyl phosphate + L-Glutamate (R03243, EC 2.6.1.9). Catalysed by histidinol-phosphate aminotransferase: hisC (CP980_17210), CP980_24605, CP980_25490.
(8) L-Histidinol phosphate => L-Histidinol. L-Histidinol phosphate + H2O <=> L-Histidinol + Orthophosphate (R03013, EC 3.1.3.15). Catalysed by histidinol-phosphatase: hisN (CP980_11580).
(9) L-Histidinol => L-Histidinal. L-Histidinol + NAD+ <=> L-Histidinal + NADH + H+ (R03012, EC 1.1.1.23). Catalysed by histidinol dehydrogenase: hisD (CP980_24600).
(10) L-Histidinal => L-Histidine. L-Histidinal + H2O + NAD+ <=> L-Histidine + NADH + H+ (R01163, EC 1.1.1.23). Catalysed by histidinol dehydrogenase: hisD.

[Glycolysis, core module involving three-carbon compounds (module M00002, complete in this genome)]
(1) Glycerone phosphate <=> D-Glyceraldehyde 3-phosphate. D-Glyceraldehyde 3-phosphate <=> Glycerone phosphate (R01015, EC 5.3.1.1). Catalysed by triosephosphate isomerase (TIM): CP980_25255.
(2) D-Glyceraldehyde 3-phosphate <=> 3-Phospho-D-glyceroyl phosphate. D-Glyceraldehyde 3-phosphate + Orthophosphate + NAD+ <=> 3-Phospho-D-glyceroyl phosphate + NADH + H+ (R01061, EC 1.2.1.12). Catalysed by glyceraldehyde 3-phosphate dehydrogenase (phosphorylating): gap (CP980_25245), CP980_30930.
(3) 3-Phospho-D-glyceroyl phosphate <=> 3-Phospho-D-glycerate. ATP + 3-Phospho-D-glycerate <=> ADP + 3-Phospho-D-glyceroyl phosphate (R01512, EC 2.7.2.3). Catalysed by phosphoglycerate kinase: CP980_25250.
(4) 3-Phospho-D-glycerate <=> 2-Phospho-D-glycerate. 2-Phospho-D-glycerate <=> 3-Phospho-D-glycerate (R01518, EC 5.4.2.11). Catalysed by 2,3-bisphosphoglycerate-dependent phosphoglycerate mutase: CP980_18445.
(5) 2-Phospho-D-glycerate <=> Phosphoenolpyruvate. 2-Phospho-D-glycerate <=> Phosphoenolpyruvate + H2O (R00658, EC 4.2.1.11). Catalysed by enolase 1/2/3: CP980_20265.
(6) Phosphoenolpyruvate => Pyruvate. ATP + Pyruvate <=> ADP + Phosphoenolpyruvate (R00200, EC 2.7.1.40). Catalysed by pyruvate kinase: pyk (CP980_10405), pyk (CP980_24945).

[Threonine biosynthesis, aspartate => homoserine => threonine (module M00018, complete in this genome)]
(1) L-Aspartate => 4-Phospho-L-aspartate. Reaction R00480 (CP980_15910), as in step 1 of module M00016.
(2) 4-Phospho-L-aspartate => L-Aspartate 4-semialdehyde. Reaction R02291 (CP980_15905, CP980_22000), as in step 2 of module M00016.
(3) L-Aspartate 4-semialdehyde => L-Homoserine. L-Homoserine + NAD+ <=> L-Aspartate 4-semialdehyde + NADH + H+ (R01773, EC 1.1.1.3). Catalysed by homoserine dehydrogenase: CP980_10735. Alternatively: L-Homoserine + NADP+ <=> L-Aspartate 4-semialdehyde + NADPH + H+ (R01775, EC 1.1.1.3). Catalysed by homoserine dehydrogenase: CP980_10735.
(4) L-Homoserine => O-Phospho-L-homoserine. ATP + L-Homoserine <=> ADP + O-Phospho-L-homoserine (R01771, EC 2.7.1.39). Catalysed by homoserine kinase: CP980_10725.
(5) O-Phospho-L-homoserine => L-Threonine. O-Phospho-L-homoserine + H2O <=> L-Threonine + Orthophosphate (R01466, EC 4.2.3.1). Catalysed by threonine synthase: CP980_10730, CP980_12185, CP980_18670.

[Ornithine biosynthesis, glutamate => ornithine (module M00028, complete in this genome)]
(1) L-Glutamate => N-Acetyl-L-glutamate. Acetyl-CoA + L-Glutamate <=> CoA + N-Acetyl-L-glutamate (R00259, EC 2.3.1.1). Catalysed by amino-acid N-acetyltransferase: CP980_15245; glutamate N-acetyltransferase / amino-acid N-acetyltransferase: argJ (CP980_26825); N-acetylglutamate synthase: CP980_11985.
(2) N-Acetyl-L-glutamate => N-Acetyl-L-glutamate 5-phosphate. ATP + N-Acetyl-L-glutamate <=> ADP + N-Acetyl-L-glutamate 5-phosphate (R02649, EC 2.7.2.8). Catalysed by acetylglutamate kinase: argB (CP980_26830).
(3) N-Acetyl-L-glutamate 5-phosphate => N-Acetyl-L-glutamate 5-semialdehyde. N-Acetyl-L-glutamate 5-semialdehyde + Orthophosphate + NADP+ <=> N-Acetyl-L-glutamate 5-phosphate + NADPH + H+ (R03443, EC 1.2.1.38). Catalysed by N-acetyl-gamma-glutamyl-phosphate reductase: CP980_26820.
(4) N-Acetyl-L-glutamate 5-semialdehyde => N-Acetylornithine. N-Acetylornithine + 2-Oxoglutarate <=> N-Acetyl-L-glutamate 5-semialdehyde + L-Glutamate (R02283, EC 2.6.1.11). Catalysed by acetylornithine/N-succinyldiaminopimelate aminotransferase: CP980_26835.
(5) N-Acetylornithine => L-Ornithine. N-Acetylornithine + L-Glutamate <=> L-Ornithine + N-Acetyl-L-glutamate (R02282, EC 2.3.1.35). Catalysed by glutamate N-acetyltransferase / amino-acid N-acetyltransferase: argJ.

[Pentose phosphate pathway, non-oxidative phase, fructose-6P => ribose-5P (module M00007, complete in this genome)]
(1) D-Fructose 6-phosphate + D-Glyceraldehyde 3-phosphate <=> D-Erythrose 4-phosphate + D-Xylulose 5-phosphate (R01067, EC 2.2.1.1). Catalysed by transketolase: CP980_05790, CP980_25295, CP980_33430, CP980_33435.
(2) D-Erythrose 4-phosphate + D-Fructose 6-phosphate <=> Sedoheptulose 7-phosphate + D-Glyceraldehyde 3-phosphate. Sedoheptulose 7-phosphate + D-Glyceraldehyde 3-phosphate <=> D-Erythrose 4-phosphate + D-Fructose 6-phosphate (R08575, EC 2.2.1.2). Catalysed by transaldolase: tal (CP980_25290).
(3) Sedoheptulose 7-phosphate + D-Glyceraldehyde 3-phosphate <=> D-Ribose 5-phosphate + D-Xylulose 5-phosphate (R01641, EC 2.2.1.1). Catalysed by transketolase: CP980_05790, CP980_25295, CP980_33430, CP980_33435.
(4) D-Xylulose 5-phosphate <=> D-Ribulose 5-phosphate. D-Ribulose 5-phosphate <=> D-Xylulose 5-phosphate (R01529, EC 5.1.3.1). Catalysed by ribulose-phosphate 3-epimerase: rpe (CP980_27435).
(5) D-Ribulose 5-phosphate <=> D-Ribose 5-phosphate. D-Ribose 5-phosphate <=> D-Ribulose 5-phosphate (R01056, EC 5.3.1.6). Catalysed by ribose 5-phosphate isomerase B: CP980_22075.

[Serine biosynthesis, glycerate-3P => serine (module M00020, complete in this genome)]
(1) 3-Phospho-D-glycerate <=> 3-Phosphonooxypyruvate. 3-Phospho-D-glycerate + NAD+ <=> 3-Phosphonooxypyruvate + NADH + H+ (R01513, EC 1.1.1.95). Catalysed by D-3-phosphoglycerate dehydrogenase / 2-oxoglutarate reductase: CP980_09905.
(2) 3-Phosphonooxypyruvate <=> O-Phospho-L-serine. O-Phospho-L-serine + 2-Oxoglutarate <=> 3-Phosphonooxypyruvate + L-Glutamate (R04173, EC 2.6.1.52). Catalysed by phosphoserine aminotransferase: serC (CP980_18970).
(3) O-Phospho-L-serine => L-Serine. O-Phospho-L-serine + H2O <=> L-Serine + Orthophosphate (R00582, EC 3.1.3.3). Catalysed by phosphoserine phosphatase: CP980_17120, serB (CP980_25745).

[Citrate cycle, first carbon oxidation, oxaloacetate => 2-oxoglutarate (module M00010, complete in this genome)]
(1) Oxaloacetate + Acetyl-CoA => Citrate. Citrate + CoA <=> Acetyl-CoA + H2O + Oxaloacetate (R00351, EC 2.3.3.1). Catalysed by citrate synthase: CP980_08425, CP980_08430, CP980_19025, CP980_21715.
(2) Citrate => Isocitrate. Citrate <=> cis-Aconitate + H2O (R01325, EC 4.2.1.3). Catalysed by aconitate hydratase A / 2-methylisocitrate dehydratase: acnA (CP980_07775). Then: Isocitrate <=> cis-Aconitate + H2O (R01900, EC 4.2.1.3). Catalysed by aconitate hydratase A / 2-methylisocitrate dehydratase: acnA. Alternatively: Citrate <=> Isocitrate (R01324, EC 4.2.1.3). Catalysed by aconitate hydratase A / 2-methylisocitrate dehydratase: acnA.
(3) Isocitrate => 2-Oxoglutarate. Isocitrate + NADP+ <=> Oxalosuccinate + NADPH + H+ (R01899, EC 1.1.1.42). Catalysed by isocitrate dehydrogenase: CP980_05660. Then: Oxalosuccinate <=> 2-Oxoglutarate + CO2 (R00268, EC 1.1.1.42). Catalysed by isocitrate dehydrogenase: CP980_05660. Alternatively: Isocitrate + NADP+ <=> 2-Oxoglutarate + CO2 + NADPH + H+ (R00267, EC 1.1.1.42). Catalysed by isocitrate dehydrogenase: CP980_05660.

[Proline biosynthesis, glutamate => proline (module M00015, complete in this genome)]
(1) L-Glutamate => L-Glutamyl 5-phosphate. ATP + L-Glutamate <=> ADP + L-Glutamyl 5-phosphate (R00239, EC 2.7.2.11). Catalysed by glutamate 5-kinase: CP980_22325, CP980_28895.
(2) L-Glutamyl 5-phosphate => L-Glutamate 5-semialdehyde. L-Glutamate 5-semialdehyde + Orthophosphate + NADP+ <=> L-Glutamyl 5-phosphate + NADPH + H+ (R03313, EC 1.2.1.41). Catalysed by glutamate-5-semialdehyde dehydrogenase: CP980_22335.
(3) L-Glutamate 5-semialdehyde => (S)-1-Pyrroline-5-carboxylate. L-Glutamate 5-semialdehyde <=> (S)-1-Pyrroline-5-carboxylate + H2O (R03314). Non-enzymatic.
(4) (S)-1-Pyrroline-5-carboxylate => L-Proline. L-Proline + NADP+ <=> (S)-1-Pyrroline-5-carboxylate + NADPH + H+ (R01251, EC 1.5.1.2). Catalysed by pyrroline-5-carboxylate reductase: proC (CP980_15105), proC (CP980_28890).

[Arginine biosynthesis, ornithine => arginine (module M00844, complete in this genome)]
(1) Carbamoyl phosphate + L-Ornithine => L-Citrulline. Carbamoyl phosphate + L-Ornithine <=> Orthophosphate + L-Citrulline (R01398, EC 2.1.3.3). Catalysed by ornithine carbamoyltransferase: argF (CP980_07935).
(2) L-Citrulline + L-Aspartate => N-(L-Arginino)succinate. ATP + L-Citrulline + L-Aspartate <=> AMP + Diphosphate + N-(L-Arginino)succinate (R01954, EC 6.3.4.5). Catalysed by argininosuccinate synthase: CP980_26865, CP980_31425.
(3) N-(L-Arginino)succinate => L-Arginine + Fumarate. N-(L-Arginino)succinate <=> Fumarate + L-Arginine (R01086, EC 4.3.2.1). Catalysed by argininosuccinate lyase: argH (CP980_26870).

[Cysteine biosynthesis, serine => cysteine (module M00021, complete in this genome)]
(1) L-Serine => O-Acetyl-L-serine. L-Serine + Acetyl-CoA <=> O-Acetyl-L-serine + CoA (R00586, EC 2.3.1.30). Catalysed by serine O-acetyltransferase: CP980_14965, CP980_17920.
(2) O-Acetyl-L-serine + Hydrogen sulfide => L-Cysteine. O-Acetyl-L-serine + Hydrogen sulfide <=> L-Cysteine + Acetate (R00897, EC 2.5.1.47). Catalysed by cysteine synthase: CP980_14950, CP980_28900, CP980_29410.

[Cysteine biosynthesis, homocysteine + serine => cysteine (module M00338, complete in this genome)]
(1) L-Serine + L-Homocysteine => L-Cystathionine. L-Serine + L-Homocysteine <=> L-Cystathionine + H2O (R01290, EC 4.2.1.22). Catalysed by cystathionine beta-synthase: CP980_20345.
(2) L-Cystathionine => L-Cysteine. L-Cystathionine + H2O <=> L-Cysteine + Ammonia + 2-Oxobutanoate (R01001, EC 4.4.1.1). Catalysed by cystathionine gamma-lyase: CP980_17140.

[Methionine biosynthesis, aspartate => homoserine => methionine (module M00017, partly present)]
(1) L-Aspartate => 4-Phospho-L-aspartate. Reaction R00480 (CP980_15910), as in step 1 of module M00016.
(2) 4-Phospho-L-aspartate => L-Aspartate 4-semialdehyde. Reaction R02291 (CP980_15905, CP980_22000), as in step 2 of module M00016.
(3) L-Aspartate 4-semialdehyde => L-Homoserine. Reaction R01773 (CP980_10735), as in step 3 of module M00018. Alternatively: Reaction R01775 (CP980_10735), as in step 3 of module M00018.
(4) L-Homoserine => O-Succinyl-L-homoserine. Succinyl-CoA + L-Homoserine <=> CoA + O-Succinyl-L-homoserine (R01777, EC 2.3.1.46). Catalysed by homoserine O-acetyltransferase/O-succinyltransferase: CP980_33010.
(5) O-Succinyl-L-homoserine => L-Cystathionine. O-Succinyl-L-homoserine + L-Cysteine <=> L-Cystathionine + Succinate (R03260, EC 2.5.1.48). Catalysed by cystathionine gamma-synthase: CP980_12750.
(6) From the product of step 3: L-Homoserine => O-Phospho-L-homoserine. Reaction R01771 (CP980_10725), as in step 4 of module M00018.
(7) O-Phospho-L-homoserine => L-Cystathionine. Reaction R13363. No gene is listed for this step.
(8) L-Cystathionine => L-Homocysteine. Reaction R01286. No gene is listed for this step.
(9) L-Homocysteine => L-Methionine. 5-Methyltetrahydrofolate + L-Homocysteine <=> Tetrahydrofolate + L-Methionine (R00946, EC 2.1.1.13). Catalysed by 5-methyltetrahydrofolate--homocysteine methyltransferase: metH (CP980_26465). Alternatively: 5-Methyltetrahydropteroyltri-L-glutamate + L-Homocysteine <=> Tetrahydropteroyltri-L-glutamate + L-Methionine (R04405, EC 2.1.1.14). Catalysed by 5-methyltetrahydropteroyltriglutamate--homocysteine methyltransferase: CP980_01515.

[Shikimate pathway, phosphoenolpyruvate + erythrose-4P => chorismate (module M00022, partly present)]
(1) Phosphoenolpyruvate + D-Erythrose 4-phosphate => 2-Dehydro-3-deoxy-D-arabino-heptonate 7-phosphate. Phosphoenolpyruvate + D-Erythrose 4-phosphate + H2O <=> 2-Dehydro-3-deoxy-D-arabino-heptonate 7-phosphate + Orthophosphate (R01826, EC 2.5.1.54). Catalysed by 3-deoxy-7-phosphoheptulonate synthase: CP980_08085, CP980_14870, CP980_24255.
(2) 2-Dehydro-3-deoxy-D-arabino-heptonate 7-phosphate => 3-Dehydroquinate. 2-Dehydro-3-deoxy-D-arabino-heptonate 7-phosphate <=> 3-Dehydroquinate + Orthophosphate (R03083, EC 4.2.3.4). Catalysed by 3-dehydroquinate synthase: CP980_27305.
(3) 3-Dehydroquinate => 3-Dehydroshikimate. 3-Dehydroquinate <=> 3-Dehydroshikimate + H2O (R03084, EC 4.2.1.10). Catalysed by 3-dehydroquinate dehydratase II: aroQ (CP980_27310).
(4) 3-Dehydroshikimate => Shikimate. Reaction R02413. No gene is listed for this step.
(5) Shikimate => Shikimate 3-phosphate. ATP + Shikimate <=> ADP + Shikimate 3-phosphate (R02412, EC 2.7.1.71). Catalysed by shikimate kinase: CP980_27300.
(6) Shikimate 3-phosphate => 5-O-(1-Carboxyvinyl)-3-phosphoshikimate. Phosphoenolpyruvate + Shikimate 3-phosphate <=> Orthophosphate + 5-O-(1-Carboxyvinyl)-3-phosphoshikimate (R03460, EC 2.5.1.19). Catalysed by 3-phosphoshikimate 1-carboxyvinyltransferase: aroA (CP980_11560).
(7) 5-O-(1-Carboxyvinyl)-3-phosphoshikimate => Chorismate. 5-O-(1-Carboxyvinyl)-3-phosphoshikimate <=> Chorismate + Orthophosphate (R01714, EC 4.2.3.5). Catalysed by chorismate synthase: aroC (CP980_08070), aroC (CP980_27295).

[Tryptophan biosynthesis, chorismate => tryptophan (module M00023, partly present)]
(1) Chorismate => Anthranilate. Chorismate + Ammonia <=> Anthranilate + Pyruvate + H2O (R00985, EC 4.1.3.27). Catalysed by anthranilate synthase component I: CP980_24645. Alternatively: Chorismate + L-Glutamine <=> Anthranilate + Pyruvate + L-Glutamate (R00986, EC 4.1.3.27). Catalysed by anthranilate synthase component I: CP980_24645.
(2) Anthranilate => N-(5-Phospho-D-ribosyl)anthranilate. N-(5-Phospho-D-ribosyl)anthranilate + Diphosphate <=> Anthranilate + 5-Phospho-alpha-D-ribose 1-diphosphate (R01073, EC 2.4.2.18). Catalysed by anthranilate phosphoribosyltransferase: trpD (CP980_24115).
(3) N-(5-Phospho-D-ribosyl)anthranilate <=> 1-(2-Carboxyphenylamino)-1-deoxy-D-ribulose 5-phosphate (R03509, EC 5.3.1.24). Catalysed by phosphoribosylanthranilate isomerase: CP980_18695; phosphoribosyl isomerase A: priA.
(4) 1-(2-Carboxyphenylamino)-1-deoxy-D-ribulose 5-phosphate => Indoleglycerol phosphate. 1-(2-Carboxyphenylamino)-1-deoxy-D-ribulose 5-phosphate <=> Indoleglycerol phosphate + CO2 + H2O (R03508, EC 4.1.1.48). Catalysed by indole-3-glycerol phosphate synthase: trpC (CP980_24665).
(5) Indoleglycerol phosphate => L-Tryptophan. L-Serine + Indoleglycerol phosphate <=> L-Tryptophan + D-Glyceraldehyde 3-phosphate + H2O (R02722, EC 4.2.1.20). Catalysed by tryptophan synthase alpha chain: CP980_24680; tryptophan synthase beta chain: trpB (CP980_24675).

[Phenylalanine biosynthesis, chorismate => phenylpyruvate => phenylalanine (module M00024, partly present)]
(1) Chorismate <=> Prephenate (R01715, EC 5.4.99.5). Catalysed by chorismate mutase: CP980_24900; chorismate mutase: CP980_13455.
(2) Prephenate => Phenylpyruvate. Prephenate <=> Phenylpyruvate + H2O + CO2 (R01373, EC 4.2.1.51). Catalysed by prephenate dehydratase: pheA (CP980_17320).
(3) Phenylpyruvate => L-Phenylalanine. L-Phenylalanine + 2-Oxoglutarate <=> Phenylpyruvate + L-Glutamate (R00694, EC 2.6.1.1, 2.6.1.9). Catalysed by aspartate aminotransferase: CP980_14020; aspartate aminotransferase: CP980_28850; histidinol-phosphate aminotransferase: hisC, CP980_24605, CP980_25490.

[Tyrosine biosynthesis, chorismate => HPP => tyrosine (module M00025, partly present)]
(1) Chorismate => Prephenate. Reaction R01715 (CP980_24900, CP980_13455), as in step 1 of module M00024.
(2) Prephenate => 3-(4-Hydroxyphenyl)pyruvate. Prephenate + NAD+ <=> 3-(4-Hydroxyphenyl)pyruvate + CO2 + NADH + H+ (R01728, EC 1.3.1.12). Catalysed by prephenate dehydrogenase: CP980_26005.
(3) 3-(4-Hydroxyphenyl)pyruvate => L-Tyrosine. L-Tyrosine + 2-Oxoglutarate <=> 3-(4-Hydroxyphenyl)pyruvate + L-Glutamate (R00734, EC 2.6.1.1, 2.6.1.9). Catalysed by aspartate aminotransferase: CP980_14020; aspartate aminotransferase: CP980_28850; histidinol-phosphate aminotransferase: hisC, CP980_24605, CP980_25490.

[Isoleucine biosynthesis, pyruvate => 2-oxobutanoate (module M00535, partly present)]
(1) Pyruvate => (R)-2-Methylmalate. Reaction R07399. No gene is listed for this step.
(2) (R)-2-Methylmalate => 2-Methylmaleate. (R)-2-Methylmalate <=> 2-Methylmaleate + H2O (R03896, EC 4.2.1.35). Catalysed by 3-isopropylmalate/(R)-2-methylmalate dehydratase large subunit: leuC (CP980_09680); 3-isopropylmalate/(R)-2-methylmalate dehydratase small subunit: leuD (CP980_09675).
(3) 2-Methylmaleate => D-erythro-3-Methylmalate. 2-Methylmaleate + H2O <=> D-erythro-3-Methylmalate (R03898, EC 4.2.1.35). Catalysed by 3-isopropylmalate/(R)-2-methylmalate dehydratase large subunit: leuC; 3-isopropylmalate/(R)-2-methylmalate dehydratase small subunit: leuD.
(4) D-erythro-3-Methylmalate => 2-Oxobutanoate. 2-Oxobutanoate + CO2 + NADH + H+ <=> D-erythro-3-Methylmalate + NAD+ (R00994, EC 1.1.1.85). Catalysed by 3-isopropylmalate dehydrogenase: CP980_09840.

[Formaldehyde assimilation, ribulose monophosphate pathway (module M00345, partly present)]
(1) D-Ribulose 5-phosphate + Formaldehyde <=> D-arabino-Hex-3-ulose 6-phosphate. Reaction R05338. No gene is listed for this step.
(2) D-arabino-Hex-3-ulose 6-phosphate <=> D-Fructose 6-phosphate. Reaction R05339. No gene is listed for this step.
(3) D-Fructose 6-phosphate <=> D-Fructose 1,6-bisphosphate. ATP + D-Fructose 6-phosphate <=> ADP + D-Fructose 1,6-bisphosphate (R00756, EC 2.7.1.11). Catalysed by ATP-dependent phosphofructokinase / diphosphate-dependent phosphofructokinase: CP980_10390, CP980_24240, CP980_28675.
(4) D-Fructose 1,6-bisphosphate <=> D-Glyceraldehyde 3-phosphate. D-Fructose 1,6-bisphosphate <=> Glycerone phosphate + D-Glyceraldehyde 3-phosphate (R01068, EC 4.1.2.13). Catalysed by fructose-bisphosphate aldolase, class II: CP980_16065, CP980_29750.

[Further reactions]
  L-Threonine => 2-Oxobutanoate. L-Threonine <=> 2-Oxobutanoate + Ammonia (R00996, EC 4.3.1.19). Catalysed by threonine dehydratase: CP980_05465, CP980_12730.
  L-Methionine => S-Adenosyl-L-methionine. Orthophosphate + Diphosphate + S-Adenosyl-L-methionine <=> ATP + L-Methionine + H2O (R00177, EC 2.5.1.6). Catalysed by S-adenosylmethionine synthetase: CP980_27410.
  L-Arogenate => L-Phenylalanine. L-Arogenate <=> L-Phenylalanine + H2O + CO2 (R00691, EC 4.2.1.51). Catalysed by prephenate dehydratase: pheA.
  D-Ribose 5-phosphate => 5-Phospho-alpha-D-ribose 1-diphosphate. ATP + D-Ribose 5-phosphate <=> AMP + 5-Phospho-alpha-D-ribose 1-diphosphate (R01049, EC 2.7.6.1). Catalysed by ribose-phosphate pyrophosphokinase: CP980_20130.
  L-Aspartate 4-semialdehyde => L-2,4-Diaminobutanoate. L-Glutamate + L-Aspartate 4-semialdehyde <=> 2-Oxoglutarate + L-2,4-Diaminobutanoate (R06977, EC 2.6.1.76). Catalysed by diaminobutyrate-2-oxoglutarate transaminase: CP980_08625, CP980_17940.
  3-Methyl-2-oxobutanoic acid => alpha-Isopropylmalate. alpha-Isopropylmalate + CoA <=> Acetyl-CoA + 3-Methyl-2-oxobutanoic acid + H2O (R01213, EC 2.3.3.13). Catalysed by 2-isopropylmalate synthase: CP980_09795, leuA (CP980_22565).
  alpha-Isopropylmalate => (2R,3S)-3-Isopropylmalate. (2R,3S)-3-Isopropylmalate <=> alpha-Isopropylmalate (R10170, EC 4.2.1.33). Catalysed by 3-isopropylmalate/(R)-2-methylmalate dehydratase large subunit: leuC; 3-isopropylmalate/(R)-2-methylmalate dehydratase small subunit: leuD.
  (2R,3S)-3-Isopropylmalate => 4-Methyl-2-oxopentanoate. (2R,3S)-3-Isopropylmalate + NAD+ <=> 4-Methyl-2-oxopentanoate + CO2 + NADH + H+ (R10052, EC 1.1.1.85). Catalysed by 3-isopropylmalate dehydrogenase: CP980_09840.
  L-Aspartate <=> Oxaloacetate. L-Aspartate + 2-Oxoglutarate <=> Oxaloacetate + L-Glutamate (R00355, EC 2.6.1.1). Catalysed by aspartate aminotransferase: CP980_14020; aspartate aminotransferase: CP980_28850.
  L-Aspartate => L-Alanine. L-Aspartate <=> L-Alanine + CO2 (R00397, EC 4.1.1.12). Catalysed by aspartate 4-decarboxylase: CP980_06000.
  L-Aspartate => L-Asparagine. ATP + L-Aspartate + L-Glutamine + H2O <=> AMP + Diphosphate + L-Asparagine + L-Glutamate (R00578, EC 6.3.5.4). Catalysed by asparagine synthase (glutamine-hydrolysing): asnB (CP980_04335), CP980_09375, asnB (CP980_28995), CP980_34455.
  L-Glutamate => L-Glutamine. ATP + L-Glutamate + Ammonia <=> ADP + Orthophosphate + L-Glutamine (R00253, EC 6.3.1.2). Catalysed by glutamine synthetase: CP980_23630, CP980_23815, glnA (CP980_23895), CP980_26670.
  L-Glutamine => L-Glutamate. 2 L-Glutamate + NADP+ <=> L-Glutamine + 2-Oxoglutarate + NADPH + H+ (R00114, EC 1.4.1.13). Catalysed by glutamate synthase (NADPH) large chain: CP980_24735; glutamate synthase (NADPH) small chain: CP980_24740, CP980_30825.
  L-Threonine <=> Glycine. L-Threonine <=> Glycine + Acetaldehyde (R00751, EC 4.1.2.48). Catalysed by threonine aldolase: CP980_29295.
  Glycine <=> L-Serine. 5,10-Methylenetetrahydrofolate + Glycine + H2O <=> Tetrahydrofolate + L-Serine (R00945, EC 2.1.2.1). Catalysed by glycine hydroxymethyltransferase: CP980_10130, CP980_10685, CP980_13240.
  L-Serine => Pyruvate. L-Serine <=> Pyruvate + Ammonia (R00220, EC 4.3.1.17, 4.3.1.19). Catalysed by L-serine dehydratase: CP980_10135; threonine dehydratase: CP980_05465, CP980_12730.
  2-Oxoglutarate <=> L-Glutamate. L-Alanine + 2-Oxoglutarate <=> Pyruvate + L-Glutamate (R00258, EC 2.6.1.2). Catalysed by alanine-synthesizing transaminase: CP980_12620.
  (S)-1-Pyrroline-5-carboxylate => L-Proline. L-Proline + NAD+ <=> (S)-1-Pyrroline-5-carboxylate + NADH + H+ (R01248, EC 1.5.1.2). Catalysed by pyrroline-5-carboxylate reductase: proC.
  O-Phospho-L-serine => L-Cysteine. O-Phospho-L-serine + Hydrogen sulfide <=> L-Cysteine + Orthophosphate (R07274, EC 2.5.1.47). Catalysed by cysteine synthase: CP980_14950, CP980_28900, CP980_29410.
  L-Histidinol => L-Histidine. L-Histidinol + 2 NAD+ + H2O <=> L-Histidine + 2 NADH + 2 H+ (R01158, EC 1.1.1.23). Catalysed by histidinol dehydrogenase: hisD.
  L-Leucine <=> 4-Methyl-2-oxopentanoate. L-Leucine + 2-Oxoglutarate <=> 4-Methyl-2-oxopentanoate + L-Glutamate (R01090, EC 2.6.1.42). Catalysed by branched-chain amino acid aminotransferase: CP980_09835, CP980_27020, CP980_33410.

[Modules complete in this genome]
  Valine/isoleucine biosynthesis, pyruvate => valine / 2-oxobutanoate => isoleucine (M00019)
  Serine biosynthesis, glycerate-3P => serine (M00020)
  Cysteine biosynthesis, serine => cysteine (M00021)
  Histidine biosynthesis, PRPP => histidine (M00026)
  Ornithine biosynthesis, glutamate => ornithine (M00028)
  Cysteine biosynthesis, homocysteine + serine => cysteine (M00338)
  Citrate cycle, first carbon oxidation, oxaloacetate => 2-oxoglutarate (M00010)
  Glycolysis, core module involving three-carbon compounds (M00002)
  PRPP biosynthesis, ribose-5P => PRPP (M00005)
  Pentose phosphate pathway, non-oxidative phase, fructose-6P => ribose-5P (M00007)
  Proline biosynthesis, glutamate => proline (M00015)
  Lysine biosynthesis, succinyl-DAP pathway, aspartate => lysine (M00016)
  Threonine biosynthesis, aspartate => homoserine => threonine (M00018)
  Isoleucine biosynthesis, threonine => 2-oxobutanoate => isoleucine (M00570)
  Leucine biosynthesis, 2-oxoisovalerate => 2-oxoisocaproate (M00432)
  Arginine biosynthesis, ornithine => arginine (M00844)
